Phospholipid Biosynthesis CL(16:1(9Z)/15:0cycw5/18:1(9Z)/18:1(9Z)) (SMP0121787, PW123095)

Organism: Pseudomonas aeruginosa
Category: Metabolite Pathway / Metabolic
Propagated by homology from SMP0001477

Reactions and transport
1. Dihydroxyacetone phosphate + Hydrogen Ion + NADPH => NADP + Glycerol 3-phosphate; catalysed by glycerol-3-phosphate dehydrogenase (aerobic); EC 1.1.1.94
2. Palmitoleyl-CoA + Glycerol 3-phosphate => Coenzyme A + LPA(16:1(9Z)/0:0); catalysed by Glycerol-3-phosphate acyltransferase (plsB)
3. LPA(16:1(9Z)/0:0) + acyl-[acp] => a holo-[acyl-carrier protein] + PA(16:1(9Z)/15:0cycw5); EC 2.3.1.51
4. Cytidine triphosphate + Hydrogen Ion + PA(16:1(9Z)/15:0cycw5) => Pyrophosphate + CDP-DG(16:1(9Z)/15:0cycw5)
5. L-Serine + CDP-DG(16:1(9Z)/15:0cycw5) => Cytidine monophosphate + Hydrogen Ion + PS(16:1(9Z)/15:0cycw5)
6. Hydrogen Ion + PS(16:1(9Z)/15:0cycw5) => Carbon dioxide + PE(16:1(9Z)/15:0cycw5); catalysed by Phosphatidylserine decarboxylase proenzyme (psd)
7. LPA(16:1(9Z)/0:0) + 9,10-Methylenetetradecanoyl-CoA => Coenzyme A + PA(16:1(9Z)/15:0cycw5)
8. acyl-[acp] + Glycerol 3-phosphate => a holo-[acyl-carrier protein] + LPA(16:1(9Z)/0:0); catalysed by Glycerol-3-phosphate acyltransferase (plsB); EC 2.3.1.15
9. CDP-DG(18:1(9Z)/18:1(9Z)) + Glycerol 3-phosphate => Cytidine monophosphate + Hydrogen Ion + PGP(18:1(9Z)/18:1(9Z)); EC 2.7.8.5
10. Water + PGP(18:1(9Z)/18:1(9Z)) => PG(18:1(9Z)/18:1(9Z)) + Phosphate; catalysed by phosphatidylglycerophosphatase
11. PG(16:1(9Z)/15:0cycw5) + PG(18:1(9Z)/18:1(9Z)) => Glycerol + CL(16:1(9Z)/15:0cycw5/18:1(9Z)/18:1(9Z)); catalysed by cardiolipin synthase (clsA); EC 2.7.8.-
12. PG(18:1(9Z)/18:1(9Z)) + PE(16:1(9Z)/15:0cycw5) => Ethanolamine + CL(16:1(9Z)/15:0cycw5/18:1(9Z)/18:1(9Z))

Linked pathways
Glycolysis and Pyruvate Dehydrogenase (SMP0000807) via Dihydroxyacetone phosphate

Proteins
Cardiolipin synthase A (clsA, B7V5T6); acyl-[acp]; Phosphatidylserine decarboxylase proenzyme (psd, A6VD70); Glycerol-3-phosphate acyltransferase (plsB, B7V2U0)

Metabolites
9,10-Methylenetetradecanoyl-CoA; CDP-DG(16:1(9Z)/15:0cycw5); CDP-DG(18:1(9Z)/18:1(9Z)); CL(16:1(9Z)/15:0cycw5/18:1(9Z)/18:1(9Z)); Carbon dioxide; Coenzyme A; Cytidine monophosphate; Cytidine triphosphate; Dihydroxyacetone phosphate; Ethanolamine; Glycerol; Glycerol 3-phosphate; Hydrogen Ion; L-Serine; LPA(16:1(9Z)/0:0); NADP; NADPH; PA(16:1(9Z)/15:0cycw5); PE(16:1(9Z)/15:0cycw5); PG(16:1(9Z)/15:0cycw5); PG(18:1(9Z)/18:1(9Z)); PGP(18:1(9Z)/18:1(9Z)); PS(16:1(9Z)/15:0cycw5); Palmitoleyl-CoA; Phosphate; Pyrophosphate; Water; a holo-[acyl-carrier protein]

Summary
Phospholipids are membrane components in P. aeruginosa. All phospholipids contain sn-glycerol-3-phosphate esterified with fatty acids at the sn-1 and sn-2 positions. The reaction starts from a glycerone phosphate (dihydroxyacetone phosphate) produced in glycolysis. The glycerone phosphate is transformed into an sn-glycerol 3-phosphate (glycerol 3 phosphate) by NADPH-driven glycerol-3-phosphate dehydrogenase. sn-Glycerol 3-phosphate is transformed to a 1-acyl-sn-glycerol 3-phosphate (lysophosphatidic acid). This can be achieved by an sn-glycerol-3-phosphate acyltransferase that interacts either with a long-chain acyl-CoA or with an acyl-[acp]. The 1-acyl-sn-glycerol 3-phosphate is transformed into a 1,2-diacyl-sn-glycerol 3-phosphate (phosphatidic acid) through a 1-acylglycerol-3-phosphate O-acyltransferase. This compound is then converted into a CPD-diacylglycerol through a CTP phosphatidate cytididyltransferase. CPD-diacylglycerol can be transformed either into an L-1-phosphatidylserine or an L-1-phosphatidylglycerol-phosphate through a phosphatidylserine synthase or a phosphatidylglycerophosphate synthase, respectively. The L-1-phosphatidylserine transforms into L-1-phosphatidylethanolamine through a phosphatidylserine decarboxylase. On the other hand, L-1-phosphatidylglycerol-phosphate gets transformed into an L-1-phosphatidyl-glycerol through a phosphatidylglycerophosphatase. These 2 products combine to produce a cardiolipin and an ethanolamine. The L-1 phosphatidyl-glycerol can also interact with cardiolipin synthase resulting in a glycerol and a cardiolipin.

References
PMID 17038190, PMID 28767643, PMID 8654980, PMID 10984043, PMID 19047519